One subsystem of 1496.5990.PATRIC.KEGGprot.bhi (csbl/cdifficile_diet_interactions), a genome-scale metabolic model of an organism or community that the file does not name: 3 reactions and 4 genes.
The model file names no subsystems; reactions are grouped by the subsystem or pathway that their identifiers have in BiGG, VMH, KEGG or MetaCyc, so a group may be only a fragment of its pathway.
Gene identifiers with a prefix, such as lmoi:VV02_16325, appear to be sequence matches in KEGG and can belong to other species.

- (4S,7R)-4-Isopropenyl-7-methyl-2-oxo-oxepanone + H2O -> (3S)-6-Hydroxy-3-isopropenyl-heptanoate + H+ in the cytosol. 4-isopropenyl-7-methyloxepan-2-one lactonohydrolase (EC 3.1.1.83), encoded by lmoi:VV02_16325 or kphy:AOZ06_24390.
- Perillyl alcohol + NAD <-> Perillaldehyde + NADH + H+ in the cytosol. Perillyl-alcohol:NAD+ oxidoreductase (EC 1.1.1.144), encoded by ag:AAC25032.
- Perillaldehyde + H2O + NAD <-> Perillic acid + NADH + 2 H+ in the cytosol. Aldehyde:NAD+ oxidoreductase (EC 1.2.1.3), encoded by cdc:CD196_2070.

Genes: cdc:CD196_2070, lmoi:VV02_16325, kphy:AOZ06_24390, ag:AAC25032

Subsystem: Limonene and pinene degradation